Model Exported from COBRA Toolbox (emilpaulitz/PCM): cytokinin biosynthesis
Organism: an organism or community that the file does not name
6 reactions and 1 gene.

1. 2-isopentenyl-diphosphate:AMP delta2-isopentenyltransferase, EC 2.5.1.27
   Adenosine 5-monophosphate + 2 H+, proton + Dimethylallyl_diphosphate => Diphosphate, Pyrophosphate + N6-Prenyladenosine 5'-phosphate  (chloroplast)
   Rhea 15285, 15286; KEGG R04038; MetaNetX MNXR108610

2. isopentenyladenosine-5'-monophosphate,NADPH---hemoprotein reductase:oxygen oxidoreductase (trans-zeatin-riboside-monophosphate-forming), EC 1.14.13.-
   O2, oxygen + H+, proton + [Reduced NADPH---hemoprotein reductase] + N6-Prenyladenosine 5'-phosphate <=> H2O, water + [Oxidized NADPH---hemoprotein reductase] + trans-Zeatin riboside monophosphate  (chloroplast)
   KEGG R08055; MetaNetX MNXR111636

3. trans-Zeatin riboside monophosphate dephosphorylation
   H2O, water + trans-Zeatin riboside monophosphate <=> Orthophosphate + 2 H+, proton + trans-Zeatin riboside  (chloroplast)
   KEGG R08070; MetaNetX MNXR139587

4. dimethylallyl-diphosphate:ADP dimethylallyltransferase, EC 2.5.1.112
   Adenosine 5-diphosphate + 3 H+, proton + Dimethylallyl_diphosphate => Diphosphate, Pyrophosphate + N6-Prenyladenosine 5'-diphosphate  (chloroplast)
   Genes: ATAre_6_1G32950
   Rhea 36327, 36328; KEGG R08052; MetaNetX MNXR111633

5. dimethylallyl-diphosphate:ATP dimethylallyltransferase, EC 2.5.1.112
   Adenosine 5-triphosphate + 4 H+, proton + Dimethylallyl_diphosphate => Diphosphate, Pyrophosphate + N6-Prenyladenosine 5'-triphosphate  (chloroplast)
   Genes: ATAre_6_1G32950
   Rhea 36331, 36332; KEGG R08051; MetaNetX MNXR111632

6. trans-zeatin riboside transporter, precursor for zeatin/cytokininin production
   trans-Zeatin riboside [chloroplast] => trans-Zeatin riboside [cytosol]